L-cysteine biosynthesis I in an organism or community that the file does not name
Subsystem of SRR22360819_bin.4 (ParkinsonLab/Chicken_microbiome), a genome-scale metabolic model of an organism or community that the file does not name. It holds 6 reactions and 3 genes.

1. acetyl-CoA:L-serine O-acetyltransferase (rxn00423_c0), EC 2.3.1.30
   L-Serine + Acetyl-CoA => CoA + O-Acetyl-L-serine  (cytosol)
   Genes: k141_24599_1481_834
   KEGG R00586; MetaNetX MNXR104275

2. O3-acetyl-L-serine:hydrogen-sulfide 2-amino-2-carboxyethyltransferase (rxn00649_c0), EC 2.5.1.47
   O-Acetyl-L-serine + H2S => Acetate + L-Cysteine  (cytosol)
   Genes: k141_2479_1909_983
   KEGG R00897; MetaNetX MNXR97007

3. O3-Acetyl-L-serine acetate-lyase (adding hydrogen sulfide) (rxn02246_c0), EC 2.5.1.47
   O-Acetyl-L-serine + H2S2O3 <=> H+ + Acetate + S-sulfocysteine  (cytosol)
   Genes: k141_2479_1909_983
   KEGG R03132; MetaNetX MNXR95415

4. cysteine synthase (Selenide) (rxn09886_c0), EC 2.5.1.47
   O-Acetyl-L-serine + Selenide <=> H+ + Acetate + L-Selenocysteine  (cytosol)
   Genes: k141_2479_1909_983
   KEGG R03601; MetaNetX MNXR95414

5. O3-Acetyl-L-serine acetate-lyase (adding hydrogen sulfide) (rxn02571_c0), EC 2.5.1.47
   O-Acetyl-L-serine + Selenide => H+ + Acetate + Selenocysteine  (cytosol)
   Genes: k141_2479_1909_983
   KEGG R03601; MetaNetX MNXR95414

6. O3-acetyl-L-serine:thiosulfate 2-amino-2-carboxyethyltransferase (reducing, L-cysteine-forming) (rxn05733_c0), EC 2.5.1.49
   O-Acetyl-L-serine + H2S2O3 + trdrd => H+ + Acetate + L-Cysteine + Sulfite + trdox  (cytosol)
   Genes: k141_2479_1909_983 or k141_65401_6993_5725
   KEGG R04859; MetaNetX MNXR95636

Genes: k141_24599_1481_834, k141_2479_1909_983, k141_65401_6993_5725